Generic genome-scale metabolic model of Homo sapiens (QuantitativeBiology/ai-hackathon-humangem): Fatty acid biosynthesis
Organism: Homo sapiens
75 reactions and 26 genes.

- H+ + linolenoyl-CoA + NADH + O2 -> (6Z,9Z,12Z,15Z)-octadecatetraenoyl-CoA + 2 H2O + NAD+ in the cytosol. fatty acyl-CoA desaturase (N-C18:2CoA -> N-C18:3CoA) (EC 1.14.19.1), encoded by FADS2.
- (6Z,9Z,12Z,15Z)-octadecatetraenoyl-CoA + 5 H+ + malonyl-CoA + 4 NADPH + O2 -> (8Z,11Z,14Z,17Z)-eicosatetraenoyl-CoA + CO2 + CoA + 3 H2O + 4 NADP+ in the cytosol. fatty-acyl-CoA elongation (N-C20:4CoA) (EC 2.3.1.86), encoded by ELOVL5 or ELOVL4 or ELOVL6 or ELOVL2. PMID 11138005, 15189125.
- (8Z,11Z,14Z,17Z)-eicosatetraenoyl-CoA + H+ + NADH + O2 -> (5Z,8Z,11Z,14Z,17Z)-eicosapentaenoyl-CoA + 2 H2O + NAD+ in the cytosol. fatty acyl-CoA desaturase (N-C20:4CoA -> N-C20:5CoA) (EC 1.14.19.1), encoded by FADS1.
- (5Z,8Z,11Z,14Z,17Z)-eicosapentaenoyl-CoA + 5 H+ + malonyl-CoA + 4 NADPH + O2 -> (7Z,10Z,13Z,16Z,19Z)-docosapentaenoyl-CoA + CO2 + CoA + 3 H2O + 4 NADP+ in the cytosol. fatty-acyl-CoA elongation (N-C20:5CoA) (EC 2.3.1.86), encoded by ELOVL5 or ELOVL4 or ELOVL6 or ELOVL2. PMID 11138005, 15189125.
- H+ + linoleoyl-CoA + NADH + O2 -> gamma-linolenoyl-CoA + 2 H2O + NAD+ in the cytosol. fatty acyl-CoA desaturase (N-C18:2CoA -> N-C18:3CoA) (EC 1.14.19.3), encoded by FADS2 or FADS1.
- gamma-linolenoyl-CoA + 5 H+ + malonyl-CoA + 4 NADPH + O2 -> CO2 + CoA + dihomo-gamma-linolenoyl-CoA + 3 H2O + 4 NADP+ in the cytosol. fatty-acyl-CoA elongation (N-C18:3CoA) (EC 2.3.1.86), encoded by ELOVL5 or ELOVL4 or ELOVL6 or ELOVL2. PMID 11138005, 15189125.
- dihomo-gamma-linolenoyl-CoA + H+ + NADH + O2 -> arachidonoyl-CoA + 2 H2O + NAD+ in the cytosol. fatty acyl-CoA desaturase (N-C20:3CoA -> N-C20:4CoA) (EC 1.14.19.1), encoded by FADS1.
- arachidonoyl-CoA + 5 H+ + malonyl-CoA + 4 NADPH + O2 -> (7Z,10Z,13Z,16Z)-docosatetraenoyl-CoA + CO2 + CoA + 3 H2O + 4 NADP+ in the cytosol. fatty-acyl-CoA elongation (N-C20:4CoA) (EC 2.3.1.86), encoded by ELOVL5 or ELOVL4 or ELOVL6 or ELOVL2. PMID 11138005, 15189125.
- (7Z,10Z,13Z,16Z)-docosatetraenoyl-CoA + H+ + NADH + O2 -> (4Z,7Z,10Z,13Z,16Z)-docosapentaenoyl-CoA + 2 H2O + NAD+ in the peroxisome. fatty acyl-CoA desaturase (N-C22:4CoA -> N-C22:5CoA) (EC 1.14.19.1), no gene assigned.
- (7Z,10Z,13Z,16Z,19Z)-docosapentaenoyl-CoA + H+ + NADH + O2 -> (4Z,7Z,10Z,13Z,16Z,19Z)-docosahexaenoyl-CoA + 2 H2O + NAD+ in the peroxisome. fatty acyl-CoA desaturase (N-C22:5CoA -> N-C22:6CoA) (EC 1.14.19.1), no gene assigned.
- H2O + palmitoyl-CoA -> CoA + H+ + palmitate in the peroxisome. palmitoyl-CoA hydrolase (EC 3.1.2.2, 3.1.2.22), encoded by ACOT7 or ACOT2 or PPT1 or BAAT or ACOT4 or ACOT1 or ACOT6 or PPT2 or EGFL8. PMID 10092594, 6151837.
- acetyl-CoA + 9 H+ + 3 malonyl-CoA + 6 NADPH -> 3 CO2 + 3 CoA + 3 H2O + 6 NADP+ + octanoyl-CoA in the cytosol. fatty acyl-CoA synthase (N-C8:0CoA), lumped reaction (EC 2.3.1.86), encoded by FASN. PMID 11756679, 15507492, 2669958.
- 3 H+ + malonyl-CoA + 2 NADPH + octanoyl-CoA -> CO2 + CoA + decanoyl-CoA + H2O + 2 NADP+ in the cytosol. fatty acyl-CoA synthase (N-C10:0CoA) (EC 2.3.1.86), no gene assigned. PMID 11756679, 15507492, 2669958.
- decanoyl-CoA + 3 H+ + malonyl-CoA + 2 NADPH -> CO2 + CoA + H2O + lauroyl-CoA + 2 NADP+ in the cytosol. fatty-acyl-CoA synthase (N-C12:0CoA) (EC 2.3.1.86), no gene assigned. PMID 11756679, 15507492.
- 3 H+ + lauroyl-CoA + malonyl-CoA + 2 NADPH -> CO2 + CoA + H2O + myristoyl-CoA + 2 NADP+ in the cytosol. fatty-acyl-CoA synthase (N-C14:0CoA) (EC 2.3.1.86), no gene assigned. PMID 11756679, 15507492, 2669958.
- 3 H+ + malonyl-CoA + myristoyl-CoA + 2 NADPH -> CO2 + CoA + H2O + 2 NADP+ + palmitoyl-CoA in the cytosol. fatty-acyl-CoA synthase (N-C16:0CoA) (EC 2.3.1.86), no gene assigned. PMID 11756679, 15507492, 2669958.
- H+ + NADH + O2 + palmitoyl-CoA -> 2 H2O + NAD+ + palmitoleoyl-CoA in the cytosol. palmitoyl-CoA desaturase (N-C16:0CoA -> N-C16:1CoA) (EC 1.14.19.1), encoded by SCD. PMID 14967823.
- H+ + malonyl-CoA + palmitoleoyl-CoA -> CO2 + CoA + 3-oxo-cis-9-octadecenoyl-CoA in the cytosol. acetyl-CoA C-acyltransferase (malonyl-CoA) (EC 2.3.1.16), encoded by ELOVL5 or ELOVL4 or ELOVL6 or ELOVL2. PMID 10970790.
- H+ + NADPH + 3-oxo-cis-9-octadecenoyl-CoA <-> NADP+ + 3(S)-hydroxy-cis-9-octadecenoyl-CoA in the cytosol. acetyl-CoA C-acyltransferase (3-oxo-cis-9-octadecenoyl-CoA) (EC 2.3.1.16), no gene assigned. PMID 10970790.
- 3(S)-hydroxy-cis-9-octadecenoyl-CoA <-> H2O + trans,cis-2,9-octadecadienoyl-CoA in the cytosol. enoyl-CoA hydratase (3(S)-hydroxy-cis-9-octadecenoyl-CoA) (EC 4.2.1.17), no gene assigned. PMID 10970790, 11567032, 2114179.
- H+ + NADPH + trans,cis-2,9-octadecadienoyl-CoA <-> NADP+ + oleoyl-CoA in the cytosol. alpha-methylacyl-CoA racemase (trans,cis-2,9-octadecadienoyl-CoA) (EC 5.1.99.4), no gene assigned. PMID 10970790.
- H+ + NADH + O2 + oleoyl-CoA -> (6Z,9Z)-octadecadienoyl-CoA + 2 H2O + NAD+ in the cytosol. fatty acyl-CoA desaturase (N-C18:1CoA -> N-C18:2CoA) (EC 1.14.19.3), encoded by FADS2.
- 3 H+ + malonyl-CoA + 2 NADPH + palmitoyl-CoA -> CO2 + CoA + H2O + 2 NADP+ + stearoyl-CoA in the cytosol. fatty-acyl-CoA synthase (N-C18:0CoA) (EC 2.3.1.86), no gene assigned. PMID 11756679, 15507492, 2669958.
- H+ + NADH + O2 + stearoyl-CoA -> 2 H2O + NAD+ + oleoyl-CoA in the cytosol. stearoyl-CoA desaturase (N-C18:0CoA -> N-C18:1CoA) (EC 1.14.19.1), encoded by SCD. PMID 14967823.
- H+ + NADH + O2 + stearoyl-CoA -> 2 H2O + NAD+ + 11-octadecenoyl-CoA in the cytosol. stearoyl-CoA desaturase (N-C18:0CoA -> N-C18:1CoA) (EC 1.14.19.1), encoded by SCD. PMID 14967823.
- H+ + NADH + O2 + 11-octadecenoyl-CoA -> (6Z,9Z)-octadecadienoyl-CoA + 2 H2O + NAD+ in the cytosol. fatty acyl-CoA desaturase (N-C18:1CoA -> N-C18:2CoA) (EC 1.14.19.1), encoded by FADS2.
- H+ + NADH + O2 + stearoyl-CoA -> (2E)-octadecenoyl-CoA + 2 H2O + NAD+ in the cytosol. stearoyl-CoA desaturase (N-C18:0CoA -> N-C18:1CoA) (EC 1.14.19.1), encoded by SCD. PMID 14967823.
- (2E)-octadecenoyl-CoA + H+ + NADH + O2 -> (6Z,9Z)-octadecadienoyl-CoA + 2 H2O + NAD+ in the cytosol. fatty acyl-CoA desaturase (N-C18:1CoA -> N-C18:2CoA) (EC 1.14.19.3), encoded by FADS2.
- H+ + myristoyl-CoA + NADH + O2 -> 2 H2O + NAD+ + tetradecenoyl-CoA (N-C14:1) in the cytosol. Desaturation of Myristic Acid to 9-Tetradecenoic Acid (EC 1.14.19.1), encoded by FADS2.
- acetyl-CoA + 20 H+ + 7 malonyl-CoA + 14 NADPH -> 7 CO2 + 8 CoA + 6 H2O + 14 NADP+ + palmitate in the cytosol. B-Ketoacyl Synthetase (Palmitate, N-C16:0) (EC 2.3.1.85), no gene assigned. PMID 11756679, 15507492, 2669958.
- 3 H+ + malonyl-CoA + 2 NADPH + palmitate -> CO2 + CoA + H2O + 2 NADP+ + stearate in the cytosol. Fas180 (EC 2.7.1.91), no gene assigned. PMID 22041191.
- dodecanoyl-[ACP] + H2O -> [ACP] + H+ + lauric acid in the cytosol. dodecanoyl-[acyl-carrier-protein] hydrolase (EC 3.1.2.14, 3.1.2.21), encoded by OLAH or FASN.
- [ACP] + acetyl-CoA -> acetyl-[ACP] + CoA in the cytosol. acetyl-CoA:[acyl-carrier-protein] S-acetyltransferase (EC 2.3.1.85), encoded by FASN. PMID 11750882, 4452359, 6137188, 7567999, 7834997, 8962082.
- [ACP] + malonyl-CoA -> CoA + malonyl-[ACP] in the cytosol. Malonyl-CoA:[acyl-carrier-protein] S-malonyltransferase (EC 2.3.1.85, 2.3.1.39), encoded by MCAT or FASN. PMID 11750882, 12882974, 4452359, 6137188, 7567999, 7834997, 8962082.
- H+ + hexadecanoyl-[ACP] + malonyl-[ACP] -> [ACP] + CO2 + 3-Oxostearoyl-ACP in the cytosol. 3-Oxoacyl-Acp Synthase, Mitochondrial Polyunsaturated Fatty Acid Biosynthesis (EC 2.3.1.85), encoded by OXSM. PMID 11750882, 4452359, 6137188, 7567999, 7834997, 8962082.
- H+ + NADPH + 3-Oxostearoyl-ACP -> NADP+ + 3-Hydroxystearoyl-ACP in the cytosol. Fatty Acid Synthase Polyunsaturated Fatty Acid Biosynthesis (EC 2.3.1.85), encoded by FASN. PMID 11750882, 4452359, 6137188, 7567999, 7834997, 8962082.
- 3-Hydroxystearoyl-ACP -> H2O + (2E)-Octadecenoyl-ACP in the cytosol. Fatty Acid Synthase Polyunsaturated Fatty Acid Biosynthesis (EC 2.3.1.85), encoded by FASN. PMID 7567999.
- H+ + NADPH + (2E)-Octadecenoyl-ACP -> NADP+ + Stearoyl-ACP in the cytosol. Fatty Acid Synthase Polyunsaturated Fatty Acid Biosynthesis (EC 2.3.1.85), encoded by FASN. PMID 7567999.
- H2O + Stearoyl-ACP -> [ACP] + H+ + stearate in the cytosol. Oleoyl-Acp Hydrolase (EC 2.3.1.85), encoded by OLAH. PMID 7567999.
- H2O + tetradecanoyl-[ACP] -> [ACP] + H+ + myristic acid in the cytosol. tetradecanoyl-[acyl-carrier protein] hydrolase (EC 3.1.2.14, 2.3.1.85), encoded by OLAH or FASN.
- H2O + hexadecanoyl-[ACP] -> [ACP] + H+ + palmitate in the cytosol. hexadecanoyl-[acyl-carrier protein] hydrolase (EC 3.1.2.14, 2.3.1.85), encoded by OLAH or FASN. PMID 7567999.
- H2O + tridecanoyl-[ACP] -> [ACP] + H+ + tridecylic acid in the cytosol. oleoyl-[acyl-carrier-protein] hydrolase (tridecanoyl-[ACP]) (EC 3.1.2.14, 2.3.1.85), encoded by OLAH or FASN.
- H2O + pentadecanoyl-[ACP] -> [ACP] + H+ + pentadecylic acid in the cytosol. oleoyl-[acyl-carrier-protein] hydrolase (pentadecanoyl-[ACP]) (EC 3.1.2.14, 2.3.1.85), encoded by OLAH or FASN.
- H2O + heptadecanoyl-[ACP] -> [ACP] + H+ + margaric acid in the cytosol. oleoyl-[acyl-carrier-protein] hydrolase (heptadecanoyl-[ACP]) (EC 3.1.2.14, 2.3.1.85), encoded by OLAH or FASN.
- H2O + stearoyl-CoA <-> CoA + H+ + stearate in the mitochondria. palmitoyl-CoA hydrolase (EC 3.1.2.2), encoded by ACOT7 or ACOT2 or THEM5. PMID 10092594, 10578051, 16103133, 16940157, 9153233.
- H2O + stearoyl-CoA <-> CoA + H+ + stearate in the peroxisome. palmitoyl-CoA hydrolase (EC 3.1.2.2), encoded by ACOT8 or BAAT or ACOT4. PMID 10092594, 10578051, 16103133, 16940157, 9153233.
- eicosanoyl-CoA + H+ + malonyl-CoA -> 3-oxodocosanoyl-CoA + CO2 + CoA in the extracellular. lysyl oxidase like (eicosanoyl-CoA) (EC 1.4.3.13), encoded by LOXL2. PMID 10479480.
- (2E)-docosenoyl-CoA + H+ + NADPH <-> docosanoyl-CoA + NADP+ in the nucleus. (2E)-docosenoyl-CoA reduction, no gene assigned. PMID 10479480.
- docosanoyl-CoA + H+ + malonyl-CoA -> 3-oxotetracosanoyl-CoA + CO2 + CoA in the nucleus. HIRA interacting protein (docosanoyl-CoA), encoded by HIRIP3. PMID 10479480.
- eicosanoyl-CoA + H2O <-> CoA + eicosanoate + H+ in the mitochondria. palmitoyl-CoA hydrolase (EC 3.1.2.2), encoded by ACOT7 or ACOT2. PMID 10092594, 10578051, 16103133, 16940157, 9153233.
- eicosanoyl-CoA + H2O <-> CoA + eicosanoate + H+ in the peroxisome. palmitoyl-CoA hydrolase (EC 3.1.2.2), encoded by ACOT8 or BAAT or ACOT4. PMID 10092594, 10578051, 16103133, 16940157, 9153233.
- docosanoyl-CoA + H2O <-> behenic acid + CoA + H+ in the mitochondria. palmitoyl-CoA hydrolase (EC 3.1.2.2), encoded by ACOT7 or ACOT2. PMID 10092594, 10578051, 16103133, 16940157, 9153233.
- docosanoyl-CoA + H2O <-> behenic acid + CoA + H+ in the peroxisome. palmitoyl-CoA hydrolase (EC 3.1.2.2), encoded by ACOT8 or BAAT or ACOT4. PMID 10092594, 10578051, 16103133, 16940157, 9153233.
- H2O + tetracosanoyl-CoA <-> CoA + H+ + lignocerate in the mitochondria. palmitoyl-CoA hydrolase (EC 3.1.2.2), encoded by ACOT7 or ACOT2. PMID 10092594, 10578051, 16103133, 16940157, 9153233.
- H2O + tetracosanoyl-CoA <-> CoA + H+ + lignocerate in the peroxisome. palmitoyl-CoA hydrolase (EC 3.1.2.2), encoded by ACOT8 or BAAT or ACOT4. PMID 10092594, 10578051, 16103133, 16940157, 9153233.
- H+ + malonyl-CoA + palmitoyl-CoA -> 3-oxooctadecanoyl-CoA + CO2 + CoA in the endoplasmic reticulum. very-long-chain 3-oxoacyl-CoA synthase (malonyl-CoA) (EC 2.3.1.199), encoded by ELOVL5 or ELOVL1 or ELOVL6 or ELOVL2. PMID 10479480.
- 3-oxooctadecanoyl-CoA + H+ + NADPH <-> 3-hydroxyoctadecanoyl-CoA + NADP+ in the endoplasmic reticulum. ELOVL fatty acid elongase (3-oxooctadecanoyl-CoA) (EC 2.7.4.9), encoded by ELOVL1. PMID 10479480.
- 3-hydroxyoctadecanoyl-CoA <-> (2E)-octadecenoyl-CoA + H2O in the nucleus. HIRA interacting protein (3-hydroxyoctadecanoyl-CoA) (EC 2.7.4.9), encoded by HIRIP3. PMID 10479480.
- (2E)-octadecenoyl-CoA + H+ + NADPH <-> NADP+ + stearoyl-CoA in the nucleus. anaphase promoting complex ((2E)-octadecenoyl-CoA) (EC 2.7.4.6), encoded by ANAPC11. PMID 10479480.
- H+ + malonyl-CoA + palmitoleoyl-CoA -> CO2 + CoA + 3-oxo-cis-9-octadecenoyl-CoA in the endoplasmic reticulum. acetyl-CoA C-acyltransferase (malonyl-CoA) (EC 2.3.1.16), encoded by ELOVL5 or ELOVL1 or ELOVL6 or ELOVL2. PMID 10970790.
- H+ + NADPH + 3-oxo-cis-9-octadecenoyl-CoA <-> NADP+ + 3(S)-hydroxy-cis-9-octadecenoyl-CoA in the endoplasmic reticulum. ELOVL fatty acid elongase (3-oxo-cis-9-octadecenoyl-CoA) (EC 4.2.1.17), encoded by ELOVL1. PMID 10970790.
- 3(S)-hydroxy-cis-9-octadecenoyl-CoA <-> H2O + trans,cis-2,9-octadecadienoyl-CoA in the endoplasmic reticulum. ELOVL fatty acid elongase (3(S)-hydroxy-cis-9-octadecenoyl-CoA) (EC 4.2.1.17), encoded by ELOVL1. PMID 10970790, 11567032, 2114179.
- H+ + NADPH + trans,cis-2,9-octadecadienoyl-CoA <-> NADP+ + oleoyl-CoA in the endoplasmic reticulum. ELOVL fatty acid elongase (trans,cis-2,9-octadecadienoyl-CoA) (EC 2.3.1.199), encoded by ELOVL1. PMID 10970790.
- H+ + malonyl-CoA + oleoyl-CoA -> 3-oxo-11-cis-eicosenoyl-CoA + CO2 + CoA in the endoplasmic reticulum. ELOVL fatty acid elongase (malonyl-CoA) (EC 2.3.1.199), encoded by ELOVL5 or ELOVL1 or ELOVL6 or ELOVL2. PMID 10970790.
- 3-oxo-11-cis-eicosenoyl-CoA + H+ + NADPH <-> 3(S)-hydroxy-11-cis-eicosenoyl-CoA + NADP+ in the endoplasmic reticulum. ELOVL fatty acid elongase (3-oxo-11-cis-eicosenoyl-CoA) (EC 2.3.1.199), encoded by ELOVL1. PMID 10970790.
- 3(S)-hydroxy-11-cis-eicosenoyl-CoA <-> H2O + trans,cis-2,11-eicosadienoyl-CoA in the endoplasmic reticulum. ELOVL fatty acid elongase (3(S)-hydroxy-11-cis-eicosenoyl-CoA) (EC 2.3.1.199), encoded by ELOVL1. PMID 10970790.
- H+ + NADPH + trans,cis-2,11-eicosadienoyl-CoA <-> (11Z)-eicosenoyl-CoA + NADP+ in the endoplasmic reticulum. ELOVL fatty acid elongase (trans,cis-2,11-eicosadienoyl-CoA) (EC 2.3.1.199), encoded by ELOVL1. PMID 10970790.
- (11Z)-eicosenoyl-CoA + H+ + malonyl-CoA -> 3-oxo-13cis-docosenoyl-CoA + CO2 + CoA in the endoplasmic reticulum. ELOVL fatty acid elongase ((11Z)-eicosenoyl-CoA) (EC 2.3.1.199), encoded by ELOVL5 or ELOVL1 or ELOVL6 or ELOVL2. PMID 10970790.
- 3-oxo-13cis-docosenoyl-CoA + H+ + NADPH <-> 3(S)-hydroxy-13-cis-docosenoyl-CoA + NADP+ in the endoplasmic reticulum. ELOVL fatty acid elongase (3-oxo-13cis-docosenoyl-CoA) (EC 2.3.1.199), encoded by ELOVL1. PMID 10970790.
- 3(S)-hydroxy-13-cis-docosenoyl-CoA <-> H2O + trans,cis-2,13-docosadienoyl-CoA in the endoplasmic reticulum. ELOVL fatty acid elongase (3(S)-hydroxy-13-cis-docosenoyl-CoA) (EC 2.3.1.199), encoded by ELOVL1. PMID 10970790.
- H+ + NADPH + trans,cis-2,13-docosadienoyl-CoA <-> (13Z)-docosenoyl-CoA + NADP+ in the endoplasmic reticulum. ELOVL fatty acid elongase (trans,cis-2,13-docosadienoyl-CoA) (EC 2.3.1.199), encoded by ELOVL1. PMID 10970790.
- (13Z)-docosenoyl-CoA + H+ + malonyl-CoA -> 3-oxo-cis-15-tetracosaenoyl-CoA + CO2 + CoA in the endoplasmic reticulum. ELOVL fatty acid elongase ((13Z)-docosenoyl-CoA) (EC 2.3.1.199), encoded by ELOVL5 or ELOVL1 or ELOVL6 or ELOVL2. PMID 10970790.
- 3-oxo-cis-15-tetracosaenoyl-CoA + H+ + NADPH <-> 3(S)-hydroxy-cis-15-tetracosaenoyl-CoA + NADP+ in the endoplasmic reticulum. ELOVL fatty acid elongase (3-oxo-cis-15-tetracosaenoyl-CoA) (EC 1.1.1.35), encoded by ELOVL1. PMID 10970790.
- 3(S)-hydroxy-cis-15-tetracosaenoyl-CoA <-> H2O + trans,cis-2,15-tetracosadienoyl-CoA in the endoplasmic reticulum. ELOVL fatty acid elongase (3(S)-hydroxy-cis-15-tetracosaenoyl-CoA) (EC 1.1.1.35), encoded by ELOVL1. PMID 10970790.
- H+ + NADPH + trans,cis-2,15-tetracosadienoyl-CoA <-> (15Z)-tetracosenoyl-CoA + NADP+ in the endoplasmic reticulum. ELOVL fatty acid elongase (trans,cis-2,15-tetracosadienoyl-CoA) (EC 2.3.1.199), encoded by ELOVL1. PMID 10970790.